filtered-Reactions.tbl (DriesClose/Validation-PaRMMoSaHN): N-acetylglucosamine degradation I
Organism: an organism or community that the file does not name
4 reactions and 2 genes.

- H2O + N-Acetyl-D-glucosamine 6-phosphate → Acetate + D-Glucosamine phosphate in the cytosol. N-Acetyl-D-glucosamine-6-phosphate amidohydrolase (EC 3.5.1.25, 3.5.1.80), encoded by EABAIN_07180.
- H2O + N-Acetyl-D-galactosamine 6-phosphate ⇌ Acetate + D-Galactosamine 6-phosphate in the cytosol. N-Acetyl-D-galactosamine 6-phosphate amidohydrolase (EC 3.5.1.25, 3.5.1.80), encoded by EABAIN_07180.
- H2O + D-Glucosamine phosphate → NH3 + D-fructose-6-phosphate in the cytosol. D-glucosamine-6-phosphate aminohydrolase (ketol isomerizing) (EC 3.5.99.6, 5.3.1.10), encoded by EABAIN_08120.
- H2O + D-Glucosamine phosphate → NH3 + 6-O-phosphonato-beta-D-fructofuranose in the cytosol. D-glucosamine-6-phosphate aminohydrolase (ketol isomerizing) (EC 3.5.99.6, 5.3.1.10), encoded by EABAIN_08120.